One subsystem of Lactobacillus paraplantarum DSM 10667 (Tjmoutinho/Lactobacillus), a genome-scale metabolic model of Lactiplantibacillus paraplantarum DSM 10667: 106 reactions and 114 genes.
The model file names no subsystems; reactions are grouped by the subsystem or pathway that their identifiers have in BiGG, VMH, KEGG or MetaCyc, so a group may be only a fragment of its pathway.

1. hydrogenase (ubiquinone-8: 2 protons), EC 1.18.99.1
   2 H+ [cytosol] + H2 [cytosol] + Ubiquinone-8 [cytosol] => 2 H+ [extracellular] + Ubiquinol-8 [cytosol]
   Genes: 1423789_._3_._peg_._611

2. L-methionine R-oxide transport via ABC system
   H2O [cytosol] + ATP [cytosol] + L-methionine R-oxide [extracellular] => ADP [cytosol] + Phosphate [cytosol] + H+ [cytosol] + L-methionine R-oxide [cytosol]
   Genes: (1423789_._3_._peg_._1664 or 1423789_._3_._peg_._326) and (1423789_._3_._peg_._1665 or 1423789_._3_._peg_._325)

3. Lead (Pb+2) ABC transporter
   H2O [cytosol] + ATP [cytosol] + Pb [cytosol] => ADP [cytosol] + Phosphate [cytosol] + H+ [cytosol] + Pb [extracellular]
   Genes: 1423789_._3_._peg_._2409 or 1423789_._3_._peg_._2591 or 1423789_._3_._peg_._2837 or 1423789_._3_._peg_._3481 or 1423789_._3_._peg_._921 or 1423789_._3_._peg_._946

4. glycine transport in/out via proton symport, EC 2.A.3.1.-
   Glycine [extracellular] + H+ [extracellular] <=> Glycine [cytosol] + H+ [cytosol]
   Genes: 1423789_._3_._peg_._269 or 1423789_._3_._peg_._3442 or 1423789_._3_._peg_._928

5. oligopeptide-transporting ATPase, EC 3.6.3.23, 3.A.1.5.-
   H2O [cytosol] + ATP [cytosol] + L-alanylglycine [extracellular] => ADP [cytosol] + Phosphate [cytosol] + H+ [cytosol] + L-alanylglycine [cytosol]
   Genes: 1423789_._3_._peg_._1924 or 1423789_._3_._peg_._1922 or 1423789_._3_._peg_._1923 or (1423789_._3_._peg_._1031 or 1423789_._3_._peg_._1457 or 1423789_._3_._peg_._1548 or 1423789_._3_._peg_._1549 or 1423789_._3_._peg_._1920 or 1423789_._3_._peg_._3024 or 1423789_._3_._peg_._788)

6. Dipeptide transport via ABC system (ala-thr), EC 3.A.1.5.-
   H2O [cytosol] + ATP [cytosol] + ala-L-Thr-L [extracellular] => ADP [cytosol] + Phosphate [cytosol] + H+ [cytosol] + ala-L-Thr-L [cytosol]
   Genes: 1423789_._3_._peg_._1924 or 1423789_._3_._peg_._1922 or 1423789_._3_._peg_._1923 or (1423789_._3_._peg_._1031 or 1423789_._3_._peg_._1457 or 1423789_._3_._peg_._1548 or 1423789_._3_._peg_._1549 or 1423789_._3_._peg_._1920 or 1423789_._3_._peg_._3024 or 1423789_._3_._peg_._788)

7. Dipeptide transport via ABC system (ala-glu), EC 3.A.1.5.-
   H2O [cytosol] + ATP [cytosol] + ala-L-glu-L [extracellular] => ADP [cytosol] + Phosphate [cytosol] + H+ [cytosol] + ala-L-glu-L [cytosol]
   Genes: 1423789_._3_._peg_._1924 or 1423789_._3_._peg_._1922 or 1423789_._3_._peg_._1923 or (1423789_._3_._peg_._1031 or 1423789_._3_._peg_._1457 or 1423789_._3_._peg_._1548 or 1423789_._3_._peg_._1549 or 1423789_._3_._peg_._1920 or 1423789_._3_._peg_._3024 or 1423789_._3_._peg_._788)

8. salicin transport via PEP:Pyr PTS
   Phosphoenolpyruvate [cytosol] + Salicin [extracellular] <=> Pyruvate [cytosol] + Salicin-6P [cytosol]
   Genes: (1423789_._3_._peg_._2179 or 1423789_._3_._peg_._2183 or 1423789_._3_._peg_._2261 or 1423789_._3_._peg_._2487 or 1423789_._3_._peg_._2655) and (1423789_._3_._peg_._2179 or 1423789_._3_._peg_._2183 or 1423789_._3_._peg_._2261 or 1423789_._3_._peg_._2487 or 1423789_._3_._peg_._2655 or 1423789_._3_._peg_._3151) and (1423789_._3_._peg_._2179 or 1423789_._3_._peg_._2183 or 1423789_._3_._peg_._2487 or 1423789_._3_._peg_._2655 or 1423789_._3_._peg_._3150) and 1423789_._3_._peg_._1932

9. D-glucosamine transport via PEP:Pyr PTS
   Phosphoenolpyruvate [cytosol] + GLUM [extracellular] <=> Pyruvate [cytosol] + D-Glucosamine phosphate [cytosol]
   Genes: 1423789_._3_._peg_._1932

10. D-fructose transport via PEP:Pyr PTS
   Phosphoenolpyruvate [cytosol] + D-Fructose [extracellular] <=> Pyruvate [cytosol] + D-fructose-1-phosphate [cytosol]
   Genes: 1423789_._3_._peg_._1297 and 1423789_._3_._peg_._1297 and 1423789_._3_._peg_._1297 and 1423789_._3_._peg_._1932

11. mannitol transport via PEP:Pyr PTS
   Phosphoenolpyruvate [cytosol] + D-Mannitol [extracellular] <=> Pyruvate [cytosol] + D-mannitol-1-phosphate [cytosol]
   Genes: 1423789_._3_._peg_._1581 and 1423789_._3_._peg_._1581 and 1423789_._3_._peg_._1583 and 1423789_._3_._peg_._1932

12. maltose transport via PEP:Pyr PTS
   Phosphoenolpyruvate [cytosol] + Maltose [extracellular] <=> Pyruvate [cytosol] + maltose-6-phosphate [cytosol]
   Genes: 1423789_._3_._peg_._1932

13. sucrose transport via PEP:Pyr PTS
   Phosphoenolpyruvate [cytosol] + Sucrose [extracellular] <=> Pyruvate [cytosol] + 6-Phosphosucrose [cytosol]
   Genes: (1423789_._3_._peg_._1537 or 1423789_._3_._peg_._2252) and (1423789_._3_._peg_._1537 or 1423789_._3_._peg_._2252) and 1423789_._3_._peg_._1932

14. Galactitol transport via PEP:Pyr PTS
   Phosphoenolpyruvate [cytosol] + Dulcose [extracellular] <=> Pyruvate [cytosol] + Galactitol 1-phosphate [cytosol]
   Genes: 1423789_._3_._peg_._1932 and 1423789_._3_._peg_._2196

15. N-Acetyl-D-glucosamine transport via PEP:Pyr PTS
   Phosphoenolpyruvate [cytosol] + N-Acetyl-D-glucosamine [extracellular] <=> Pyruvate [cytosol] + N-Acetyl-D-glucosamine 6-phosphate [cytosol]
   Genes: (1423789_._3_._peg_._2213 or 1423789_._3_._peg_._3280) and (1423789_._3_._peg_._2213 or 1423789_._3_._peg_._3280) and 1423789_._3_._peg_._1932

16. arbutin transport via PEP:Pyr PTS
   Phosphoenolpyruvate [cytosol] + Ursin [extracellular] <=> Pyruvate [cytosol] + Arbutin-6P [cytosol]
   Genes: (1423789_._3_._peg_._2179 or 1423789_._3_._peg_._2183 or 1423789_._3_._peg_._2261 or 1423789_._3_._peg_._2487 or 1423789_._3_._peg_._2655) and (1423789_._3_._peg_._2179 or 1423789_._3_._peg_._2183 or 1423789_._3_._peg_._2261 or 1423789_._3_._peg_._2487 or 1423789_._3_._peg_._2655 or 1423789_._3_._peg_._3151) and (1423789_._3_._peg_._2179 or 1423789_._3_._peg_._2183 or 1423789_._3_._peg_._2487 or 1423789_._3_._peg_._2655 or 1423789_._3_._peg_._3150) and 1423789_._3_._peg_._1932

17. D-sorbitol transport via PEP:Pyr PTS
   Phosphoenolpyruvate [cytosol] + Sorbitol [extracellular] <=> Pyruvate [cytosol] + Sorbitol 6-phosphate [cytosol]
   Genes: 1423789_._3_._peg_._1932

18. D-mannose transport via PEP:Pyr PTS
   Phosphoenolpyruvate [cytosol] + D-Mannose [extracellular] <=> Pyruvate [cytosol] + D-mannose-6-phosphate [cytosol]
   Genes: 1423789_._3_._peg_._2769 or ((1423789_._3_._peg_._2765 or 1423789_._3_._peg_._2766 or 1423789_._3_._peg_._2771) and (1423789_._3_._peg_._2765 or 1423789_._3_._peg_._2766 or 1423789_._3_._peg_._2771) and 1423789_._3_._peg_._1932 and 1423789_._3_._peg_._2770)

19. D-glucose transport via PEP:Pyr PTS
   D-Glucose [extracellular] + Phosphoenolpyruvate [cytosol] <=> Pyruvate [cytosol] + D-glucose-6-phosphate [cytosol]
   Genes: 1423789_._3_._peg_._1932

20. trehalose transport via PEP:Pyr PTS
   Phosphoenolpyruvate [cytosol] + TRHL [extracellular] <=> Pyruvate [cytosol] + Trehalose 6-phosphate [cytosol]
   Genes: (1423789_._3_._peg_._1092 or 1423789_._3_._peg_._1605) and (1423789_._3_._peg_._1092 or 1423789_._3_._peg_._1605) and 1423789_._3_._peg_._1932

21. cellobiose transport via PEP:Pyr PTS
   Phosphoenolpyruvate [cytosol] + CELB [extracellular] <=> Pyruvate [cytosol] + cellobiose 6-phoshate [cytosol]
   Genes: ((1423789_._3_._peg_._1183 or 1423789_._3_._peg_._3150) and (1423789_._3_._peg_._1881 or 1423789_._3_._peg_._2001 or 1423789_._3_._peg_._2117 or 1423789_._3_._peg_._2120 or 1423789_._3_._peg_._2121 or 1423789_._3_._peg_._2188 or 1423789_._3_._peg_._3152 or 1423789_._3_._peg_._641)) or (1423789_._3_._peg_._1182 or 1423789_._3_._peg_._1882 or 1423789_._3_._peg_._3151)

22. Cadmium-translocating P-type ATPase, EC 3.6.3.3, 3.6.3.46, 3.A.3.-.-
   H2O [cytosol] + ATP [cytosol] + Cd2+ [cytosol] => ADP [cytosol] + Phosphate [cytosol] + H+ [cytosol] + Cd2+ [extracellular]
   Genes: 1423789_._3_._peg_._2409 or 1423789_._3_._peg_._2591 or 1423789_._3_._peg_._2837 or 1423789_._3_._peg_._3481 or 1423789_._3_._peg_._921 or 1423789_._3_._peg_._946

23. ATP phosphohydrolase (glycerol-3-phosphate-importing), EC 3.6.3.20, 7.6.2.j
   H2O [cytosol] + ATP [cytosol] + Glycerol-3-phosphate [extracellular] => ADP [cytosol] + Phosphate [cytosol] + H+ [cytosol] + Glycerol-3-phosphate [cytosol]
   Genes: 1423789_._3_._peg_._3093 or 1423789_._3_._peg_._3095 or 1423789_._3_._peg_._3094

24. H2Ot5
   H2O [cytosol] => H2O [extracellular]

25. Na+/glutamate symport
   L-Glutamate [extracellular] + Na+ [extracellular] <=> L-Glutamate [cytosol] + Na+ [cytosol]
   Genes: 1423789_._3_._peg_._2334

26. oligopeptide-transporting ATPase, EC 3.6.3.23, 3.A.1.5.-
   H2O [cytosol] + ATP [cytosol] + Cys-Gly [extracellular] => ADP [cytosol] + Phosphate [cytosol] + H+ [cytosol] + Cys-Gly [cytosol]
   Genes: 1423789_._3_._peg_._1924 or 1423789_._3_._peg_._1922 or 1423789_._3_._peg_._1923 or (1423789_._3_._peg_._1031 or 1423789_._3_._peg_._1457 or 1423789_._3_._peg_._1548 or 1423789_._3_._peg_._1549 or 1423789_._3_._peg_._1920 or 1423789_._3_._peg_._3024 or 1423789_._3_._peg_._788)

27. D-gluconate transport via proton symport, reversible
   H+ [extracellular] + GLCN [extracellular] <=> H+ [cytosol] + GLCN [cytosol]
   Genes: 1423789_._3_._peg_._2350

28. Ammonia transport via diffusion
   NH3 [extracellular] <=> NH3 [cytosol]
   Genes: 1423789_._3_._peg_._2060

29. iron (II) transport via ABC system
   H2O [cytosol] + ATP [cytosol] + Fe2+ [extracellular] => ADP [cytosol] + Phosphate [cytosol] + H+ [cytosol] + Fe2+ [cytosol]
   Genes: 1423789_._3_._peg_._574

30. oligopeptide-transporting ATPase, EC 3.6.3.23, 3.A.1.5.-
   H2O [cytosol] + ATP [cytosol] + Gly-Met [extracellular] => ADP [cytosol] + Phosphate [cytosol] + H+ [cytosol] + Gly-Met [cytosol]
   Genes: 1423789_._3_._peg_._1924 or 1423789_._3_._peg_._1922 or 1423789_._3_._peg_._1923 or (1423789_._3_._peg_._1031 or 1423789_._3_._peg_._1457 or 1423789_._3_._peg_._1548 or 1423789_._3_._peg_._1549 or 1423789_._3_._peg_._1920 or 1423789_._3_._peg_._3024 or 1423789_._3_._peg_._788)

31. phosphate-transporting ATPase, EC 3.6.3.27, 3.A.1.7.-, 7.3.2.1
   H2O [cytosol] + ATP [cytosol] + Phosphate [extracellular] <=> ADP [cytosol] + 2 Phosphate [cytosol] + H+ [cytosol]
   Genes: (1423789_._3_._peg_._2681 or 1423789_._3_._peg_._2682) and (1423789_._3_._peg_._2685 or 1423789_._3_._peg_._2695) and 1423789_._3_._peg_._2683 and 1423789_._3_._peg_._2684

32. nonpolar-amino-acid-transporting ATPase, EC 3.6.3.22
   H2O [cytosol] + ATP [cytosol] + L-Methionine [extracellular] => ADP [cytosol] + Phosphate [cytosol] + L-Methionine [cytosol] + H+ [cytosol]
   Genes: (1423789_._3_._peg_._1664 or 1423789_._3_._peg_._326) and (1423789_._3_._peg_._1665 or 1423789_._3_._peg_._325)

33. cytochrome oxidase bo3 (ubiquinol-8: 2.5 protons)
   0.5 O2 [cytosol] + 2.5 H+ [cytosol] + Ubiquinol-8 [cytosol] => H2O [cytosol] + 2.5 H+ [extracellular] + Ubiquinone-8 [cytosol]
   Genes: 1423789_._3_._peg_._611 and 1423789_._3_._peg_._612

34. Choline ABC transport
   H2O [cytosol] + ATP [cytosol] + Choline sulfate [extracellular] => ADP [cytosol] + Phosphate [cytosol] + H+ [cytosol] + Choline sulfate [cytosol]
   Genes: 1423789_._3_._peg_._445

35. zinc transport via ABC system, EC 3.A.1.15.-, 7.2.2.s
   H2O [cytosol] + ATP [cytosol] + Zn2+ [extracellular] => ADP [cytosol] + Phosphate [cytosol] + Zn2+ [cytosol] + H+ [cytosol]
   Genes: 1423789_._3_._peg_._2141

36. choline transport via ABC system
   H2O [cytosol] + ATP [cytosol] + Choline [extracellular] => ADP [cytosol] + Phosphate [cytosol] + H+ [cytosol] + Choline [cytosol]
   Genes: 1423789_._3_._peg_._445

37. oligopeptide-transporting ATPase, EC 3.6.3.23, 3.A.1.5.-
   H2O [cytosol] + ATP [cytosol] + ala-L-asp-L [extracellular] => ADP [cytosol] + Phosphate [cytosol] + H+ [cytosol] + ala-L-asp-L [cytosol]
   Genes: 1423789_._3_._peg_._1924 or 1423789_._3_._peg_._1922 or 1423789_._3_._peg_._1923 or (1423789_._3_._peg_._1031 or 1423789_._3_._peg_._1457 or 1423789_._3_._peg_._1548 or 1423789_._3_._peg_._1549 or 1423789_._3_._peg_._1920 or 1423789_._3_._peg_._3024 or 1423789_._3_._peg_._788)

38. Gly-Phe ABC transporters, EC 3.A.1.5.-
   H2O [cytosol] + ATP [cytosol] + Gly-Phe [extracellular] => ADP [cytosol] + Phosphate [cytosol] + H+ [cytosol] + Gly-Phe [cytosol]
   Genes: 1423789_._3_._peg_._1924 or 1423789_._3_._peg_._1922 or 1423789_._3_._peg_._1923 or (1423789_._3_._peg_._1031 or 1423789_._3_._peg_._1457 or 1423789_._3_._peg_._1548 or 1423789_._3_._peg_._1549 or 1423789_._3_._peg_._1920 or 1423789_._3_._peg_._3024 or 1423789_._3_._peg_._788)

39. D-serine transport via proton symport, EC 2.A.3.1.-
   H+ [extracellular] + D-Serine [extracellular] <=> H+ [cytosol] + D-Serine [cytosol]
   Genes: 1423789_._3_._peg_._269 or 1423789_._3_._peg_._3442 or 1423789_._3_._peg_._928

40. SERt2, EC 2.A.42.-.-
   L-Serine [extracellular] + H+ [extracellular] <=> L-Serine [cytosol] + H+ [cytosol]
   Genes: (1423789_._3_._peg_._269 or 1423789_._3_._peg_._3442 or 1423789_._3_._peg_._928) or 1423789_._3_._peg_._2158

41. D-xylose transport in via proton symport
   H+ [extracellular] + Xylose [extracellular] <=> H+ [cytosol] + Xylose [cytosol]
   Genes: 1423789_._3_._peg_._2045 or 1423789_._3_._peg_._2968

42. ferrichrome transport via ABC system
   H2O [cytosol] + ATP [cytosol] + Ferrichrome [extracellular] => ADP [cytosol] + Phosphate [cytosol] + H+ [cytosol] + Ferrichrome [cytosol]
   Genes: 1423789_._3_._peg_._2455

43. D-methionine transport via ABC system, EC 7.4.2.j
   H2O [cytosol] + ATP [cytosol] + D-Methionine [extracellular] => ADP [cytosol] + Phosphate [cytosol] + H+ [cytosol] + D-Methionine [cytosol]
   Genes: (1423789_._3_._peg_._1664 or 1423789_._3_._peg_._326) and (1423789_._3_._peg_._1665 or 1423789_._3_._peg_._325)

44. Butyro-betaine ABC transport
   H2O [cytosol] + ATP [cytosol] + Butyro-betaine [extracellular] => ADP [cytosol] + Phosphate [cytosol] + H+ [cytosol] + Butyro-betaine [cytosol]
   Genes: 1423789_._3_._peg_._2075 and 1423789_._3_._peg_._2075 and 1423789_._3_._peg_._2076

45. Gly-Cys ABC transporters, EC 3.A.1.5.-
   H2O [cytosol] + ATP [cytosol] + Gly-Cys [extracellular] => ADP [cytosol] + Phosphate [cytosol] + H+ [cytosol] + Gly-Cys [cytosol]
   Genes: 1423789_._3_._peg_._1924 or 1423789_._3_._peg_._1922 or 1423789_._3_._peg_._1923 or (1423789_._3_._peg_._1031 or 1423789_._3_._peg_._1457 or 1423789_._3_._peg_._1548 or 1423789_._3_._peg_._1549 or 1423789_._3_._peg_._1920 or 1423789_._3_._peg_._3024 or 1423789_._3_._peg_._788)

46. Xanthine ion-coupled transport, EC 2.A.40.-.-
   H+ [extracellular] + XAN [extracellular] <=> H+ [cytosol] + XAN [cytosol]
   Genes: 1423789_._3_._peg_._1722

47. oligopeptide-transporting ATPase, EC 3.6.3.23, 3.A.1.5.-
   H2O [cytosol] + ATP [cytosol] + Gly-Gln [extracellular] => ADP [cytosol] + Phosphate [cytosol] + H+ [cytosol] + Gly-Gln [cytosol]
   Genes: 1423789_._3_._peg_._1924 or 1423789_._3_._peg_._1922 or 1423789_._3_._peg_._1923 or (1423789_._3_._peg_._1031 or 1423789_._3_._peg_._1457 or 1423789_._3_._peg_._1548 or 1423789_._3_._peg_._1549 or 1423789_._3_._peg_._1920 or 1423789_._3_._peg_._3024 or 1423789_._3_._peg_._788)

48. allantoin transport in via proton symport
   H+ [extracellular] + Allantoin [extracellular] <=> H+ [cytosol] + Allantoin [cytosol]
   Genes: 1423789_._3_._peg_._3014 or 1423789_._3_._peg_._954

49. riboflavin transport in via proton symport
   H+ [extracellular] + Riboflavin [extracellular] <=> H+ [cytosol] + Riboflavin [cytosol]
   Genes: 1423789_._3_._peg_._200

50. D-alanine transport via proton symport, EC 2.A.3.1.-
   H+ [extracellular] + D-Alanine [extracellular] <=> H+ [cytosol] + D-Alanine [cytosol]
   Genes: (1423789_._3_._peg_._269 or 1423789_._3_._peg_._3442 or 1423789_._3_._peg_._928) or (1423789_._3_._peg_._269 or 1423789_._3_._peg_._3442 or 1423789_._3_._peg_._928)

51. cytosine transport in via proton symport
   H+ [extracellular] + Cytosine [extracellular] <=> H+ [cytosol] + Cytosine [cytosol]
   Genes: 1423789_._3_._peg_._3014 or 1423789_._3_._peg_._954

52. Na+/malate symporter
   L-Malate [extracellular] + Na+ [extracellular] <=> L-Malate [cytosol] + Na+ [cytosol]
   Genes: 1423789_._3_._peg_._1425 or 1423789_._3_._peg_._1856

53. a-ketoglutarate/malate translocator, extracellular
   2-Oxoglutarate [cytosol] + L-Malate [extracellular] <=> 2-Oxoglutarate [extracellular] + L-Malate [cytosol]
   Genes: 1423789_._3_._peg_._1867

54. Transport of a-ketoglutarate, extracellular, EC 2.A.1.6.-
   2-Oxoglutarate [extracellular] + H+ [extracellular] <=> 2-Oxoglutarate [cytosol] + H+ [cytosol]
   Genes: 1423789_._3_._peg_._1425 or 1423789_._3_._peg_._1856

55. Maltose permease MAL31, EC 2.A.56.-.-
   H+ [extracellular] + L-Malate [extracellular] <=> H+ [cytosol] + L-Malate [cytosol]
   Genes: 1423789_._3_._peg_._1425 or 1423789_._3_._peg_._1856

56. Thiamine transporter
   H+ [extracellular] + Thiamin [extracellular] <=> H+ [cytosol] + Thiamin [cytosol]
   Genes: 1423789_._3_._peg_._3014 or 1423789_._3_._peg_._954

57. L-lactate reversible transport via proton symport
   H+ [extracellular] + L-Lactate [extracellular] <=> H+ [cytosol] + L-Lactate [cytosol]
   Genes: 1423789_._3_._peg_._266

58. L-lysine reversible transport via proton symport
   L-Lysine [extracellular] + H+ [extracellular] <=> L-Lysine [cytosol] + H+ [cytosol]
   Genes: 1423789_._3_._peg_._2322

59. Glycine betaine transport via ABC system, EC 3.A.1.12.-
   H2O [cytosol] + ATP [cytosol] + BET [extracellular] => ADP [cytosol] + Phosphate [cytosol] + H+ [cytosol] + BET [cytosol]
   Genes: (1423789_._3_._peg_._2075 and 1423789_._3_._peg_._2075 and 1423789_._3_._peg_._2076) or 1423789_._3_._peg_._2076

60. Gly-Try ABC transporters, EC 3.A.1.5.-
   H2O [cytosol] + ATP [cytosol] + Gly-Tyr [extracellular] => ADP [cytosol] + Phosphate [cytosol] + H+ [cytosol] + Gly-Tyr [cytosol]
   Genes: 1423789_._3_._peg_._1924 or 1423789_._3_._peg_._1922 or 1423789_._3_._peg_._1923 or (1423789_._3_._peg_._1031 or 1423789_._3_._peg_._1457 or 1423789_._3_._peg_._1548 or 1423789_._3_._peg_._1549 or 1423789_._3_._peg_._1920 or 1423789_._3_._peg_._3024 or 1423789_._3_._peg_._788)

61. ATP phosphohydrolase (ferric-ion-transporting), EC 3.6.3.30, 7.2.2.e
   H2O [cytosol] + ATP [cytosol] + fe3 [extracellular] => ADP [cytosol] + Phosphate [cytosol] + H+ [cytosol] + fe3 [cytosol]

62. Proton sodium antiport
   H+ [cytosol] + Na+ [extracellular] <=> H+ [extracellular] + Na+ [cytosol]
   Genes: (1423789_._3_._peg_._2090 or 1423789_._3_._peg_._3043) or (1423789_._3_._peg_._1965 or 1423789_._3_._peg_._2906 or 1423789_._3_._peg_._3225 or 1423789_._3_._peg_._761) or (1423789_._3_._peg_._1965 or 1423789_._3_._peg_._2906 or 1423789_._3_._peg_._3225 or 1423789_._3_._peg_._761)

63. Nitrate reductase (Menaquinol-8)
   2 H+ [cytosol] + Nitrate [cytosol] + Menaquinol 8 [cytosol] <=> H2O [cytosol] + 2 H+ [extracellular] + Nitrite [cytosol] + Menaquinone 8 [cytosol]
   Genes: 1423789_._3_._peg_._541 and 1423789_._3_._peg_._542 and 1423789_._3_._peg_._543 and 1423789_._3_._peg_._544

64. manganese transport in via proton symport, EC 2.A.55.-.-
   Mn2+ [extracellular] + H+ [extracellular] => Mn2+ [cytosol] + H+ [cytosol]
   Genes: 1423789_._3_._peg_._1622 or 1423789_._3_._peg_._1895 or 1423789_._3_._peg_._3068

65. cobalt transport in/out via permease (no H+)
   Co2+ [cytosol] <=> Co2+ [extracellular]
   Genes: 1423789_._3_._peg_._851

66. Nitrate reductase (Ubiquinol-8), EC 1.7.99.4
   2 H+ [cytosol] + Nitrate [cytosol] + Ubiquinol-8 [cytosol] => H2O [cytosol] + 2 H+ [extracellular] + Nitrite [cytosol] + Ubiquinone-8 [cytosol]
   Genes: 1423789_._3_._peg_._541 and 1423789_._3_._peg_._542 and 1423789_._3_._peg_._543 and 1423789_._3_._peg_._544

67. arsenobetaine transport in via ABC system
   H2O [cytosol] + ATP [cytosol] + ARSENOBETAINE [extracellular] => ADP [cytosol] + Phosphate [cytosol] + H+ [cytosol] + ARSENOBETAINE [cytosol]
   Genes: 1423789_._3_._peg_._2075 and 1423789_._3_._peg_._2075 and 1423789_._3_._peg_._2076

68. L-methionine S-oxide transport via ABC system
   H2O [cytosol] + ATP [cytosol] + L-Methionine S-oxide [extracellular] => ADP [cytosol] + Phosphate [cytosol] + H+ [cytosol] + L-Methionine S-oxide [cytosol]
   Genes: (1423789_._3_._peg_._1664 or 1423789_._3_._peg_._326) and (1423789_._3_._peg_._1665 or 1423789_._3_._peg_._325)

69. Mercury (Hg+2) ABC transporter
   H2O [cytosol] + ATP [cytosol] + Hg2+ [cytosol] => ADP [cytosol] + Phosphate [cytosol] + H+ [cytosol] + Hg2+ [extracellular]
   Genes: 1423789_._3_._peg_._2409 or 1423789_._3_._peg_._2591 or 1423789_._3_._peg_._2837 or 1423789_._3_._peg_._3481 or 1423789_._3_._peg_._921 or 1423789_._3_._peg_._946

70. oligopeptide-transporting ATPase, EC 3.6.3.23, 3.A.1.5.-
   H2O [cytosol] + ATP [cytosol] + Ala-Leu [extracellular] => ADP [cytosol] + Phosphate [cytosol] + H+ [cytosol] + Ala-Leu [cytosol]
   Genes: 1423789_._3_._peg_._1924 or 1423789_._3_._peg_._1922 or 1423789_._3_._peg_._1923 or (1423789_._3_._peg_._1031 or 1423789_._3_._peg_._1457 or 1423789_._3_._peg_._1548 or 1423789_._3_._peg_._1549 or 1423789_._3_._peg_._1920 or 1423789_._3_._peg_._3024 or 1423789_._3_._peg_._788)

71. oligopeptide-transporting ATPase, EC 3.6.3.23
   H2O [cytosol] + ATP [cytosol] + gly-asp-L [extracellular] => ADP [cytosol] + Phosphate [cytosol] + H+ [cytosol] + gly-asp-L [cytosol]
   Genes: 1423789_._3_._peg_._1924 or 1423789_._3_._peg_._1922 or 1423789_._3_._peg_._1923 or (1423789_._3_._peg_._1031 or 1423789_._3_._peg_._1457 or 1423789_._3_._peg_._1548 or 1423789_._3_._peg_._1549 or 1423789_._3_._peg_._1920 or 1423789_._3_._peg_._3024 or 1423789_._3_._peg_._788)

72. cytochrome oxidase bd (menaquinol-8: 2 protons)
   0.5 O2 [cytosol] + 2 H+ [cytosol] + Menaquinol 8 [cytosol] => H2O [cytosol] + 2 H+ [extracellular] + Menaquinone 8 [cytosol]
   Genes: 1423789_._3_._peg_._611 or 1423789_._3_._peg_._612

73. Hypoxanthine ion-coupled transport
   H+ [extracellular] + HYXN [extracellular] <=> H+ [cytosol] + HYXN [cytosol]
   Genes: 1423789_._3_._peg_._2214 or 1423789_._3_._peg_._732

74. Crotono-betaine ABC transport
   H2O [cytosol] + ATP [cytosol] + crotonobetaine [extracellular] => ADP [cytosol] + Phosphate [cytosol] + H+ [cytosol] + crotonobetaine [cytosol]
   Genes: 1423789_._3_._peg_._2075 and 1423789_._3_._peg_._2075 and 1423789_._3_._peg_._2076

75. Dipeptide transport via ABC system (gly-pro-L), EC 3.A.1.5.-
   H2O [cytosol] + ATP [cytosol] + gly-pro-L [extracellular] => ADP [cytosol] + Phosphate [cytosol] + H+ [cytosol] + gly-pro-L [cytosol]
   Genes: 1423789_._3_._peg_._1924 or 1423789_._3_._peg_._1922 or 1423789_._3_._peg_._1923 or (1423789_._3_._peg_._1031 or 1423789_._3_._peg_._1457 or 1423789_._3_._peg_._1548 or 1423789_._3_._peg_._1549 or 1423789_._3_._peg_._1920 or 1423789_._3_._peg_._3024 or 1423789_._3_._peg_._788)

76. Gly-Leu ABC transporters, EC 3.A.1.5.-
   H2O [cytosol] + ATP [cytosol] + Gly-Leu [extracellular] => ADP [cytosol] + Phosphate [cytosol] + H+ [cytosol] + Gly-Leu [cytosol]
   Genes: 1423789_._3_._peg_._1924 or 1423789_._3_._peg_._1922 or 1423789_._3_._peg_._1923 or (1423789_._3_._peg_._1031 or 1423789_._3_._peg_._1457 or 1423789_._3_._peg_._1548 or 1423789_._3_._peg_._1549 or 1423789_._3_._peg_._1920 or 1423789_._3_._peg_._3024 or 1423789_._3_._peg_._788)

77. Biotin ABC transporter
   H2O [cytosol] + ATP [cytosol] + BIOT [extracellular] => ADP [cytosol] + Phosphate [cytosol] + H+ [cytosol] + BIOT [cytosol]
   Genes: 1423789_._3_._peg_._2050

78. ABC-type manganese permease complex, EC 3.6.3.35, 3.A.1.15.-, 7.2.2.c
   H2O [cytosol] + ATP [cytosol] + Mn2+ [extracellular] => ADP [cytosol] + Phosphate [cytosol] + Mn2+ [cytosol] + H+ [cytosol]
   Genes: 1423789_._3_._peg_._1859 and 1423789_._3_._peg_._1860 and 1423789_._3_._peg_._1861

79. O2 transport via diffusion
   O2 [extracellular] <=> O2 [cytosol]

80. Dipeptide transport via ABC system (gly-glu)
   H2O [cytosol] + ATP [cytosol] + gly-glu-L [extracellular] => ADP [cytosol] + Phosphate [cytosol] + H+ [cytosol] + gly-glu-L [cytosol]
   Genes: 1423789_._3_._peg_._1924 or 1423789_._3_._peg_._1922 or 1423789_._3_._peg_._1923 or (1423789_._3_._peg_._1031 or 1423789_._3_._peg_._1457 or 1423789_._3_._peg_._1548 or 1423789_._3_._peg_._1549 or 1423789_._3_._peg_._1920 or 1423789_._3_._peg_._3024 or 1423789_._3_._peg_._788)

81. oligopeptide-transporting ATPase, EC 3.6.3.23, 3.A.1.5.-
   H2O [cytosol] + ATP [cytosol] + Ala-Gln [extracellular] => ADP [cytosol] + Phosphate [cytosol] + H+ [cytosol] + Ala-Gln [cytosol]
   Genes: 1423789_._3_._peg_._1924 or 1423789_._3_._peg_._1922 or 1423789_._3_._peg_._1923 or (1423789_._3_._peg_._1031 or 1423789_._3_._peg_._1457 or 1423789_._3_._peg_._1548 or 1423789_._3_._peg_._1549 or 1423789_._3_._peg_._1920 or 1423789_._3_._peg_._3024 or 1423789_._3_._peg_._788)

82. Uracil permease, EC 2.A.40.-.-
   H+ [extracellular] + Uracil [extracellular] <=> H+ [cytosol] + Uracil [cytosol]
   Genes: (1423789_._3_._peg_._3014 or 1423789_._3_._peg_._954) or 1423789_._3_._peg_._1647

83. ATP phosphohydrolase (polar-amino-acid-importing), EC 3.6.3.21, 7.4.2.1
   H2O [cytosol] + ATP [cytosol] + L-Glutamine [extracellular] => ADP [cytosol] + Phosphate [cytosol] + L-Glutamine [cytosol] + H+ [cytosol]
   Genes: 1423789_._3_._peg_._2891

84. Dipeptide transport via ABC system (met-ala), EC 3.A.1.5.-
   H2O [cytosol] + ATP [cytosol] + met-L-ala-L [extracellular] => ADP [cytosol] + Phosphate [cytosol] + H+ [cytosol] + met-L-ala-L [cytosol]
   Genes: 1423789_._3_._peg_._1924 or 1423789_._3_._peg_._1922 or 1423789_._3_._peg_._1923 or (1423789_._3_._peg_._1031 or 1423789_._3_._peg_._1457 or 1423789_._3_._peg_._1548 or 1423789_._3_._peg_._1549 or 1423789_._3_._peg_._1920 or 1423789_._3_._peg_._3024 or 1423789_._3_._peg_._788)

85. Dipeptide transport via ABC system (gly-asn), EC 3.A.1.5.-
   H2O [cytosol] + ATP [cytosol] + gly-asn-L [extracellular] => ADP [cytosol] + Phosphate [cytosol] + H+ [cytosol] + gly-asn-L [cytosol]
   Genes: 1423789_._3_._peg_._1924 or 1423789_._3_._peg_._1922 or 1423789_._3_._peg_._1923 or (1423789_._3_._peg_._1031 or 1423789_._3_._peg_._1457 or 1423789_._3_._peg_._1548 or 1423789_._3_._peg_._1549 or 1423789_._3_._peg_._1920 or 1423789_._3_._peg_._3024 or 1423789_._3_._peg_._788)

86. Potassium uptake, EC 1.A.1.-.-
   K+ [extracellular] <=> K+ [cytosol]
   Genes: 1423789_._3_._peg_._3423

87. oligopeptide-transporting ATPase, EC 3.6.3.23, 3.A.1.5.-
   H2O [cytosol] + ATP [cytosol] + Ala-His [extracellular] => ADP [cytosol] + Phosphate [cytosol] + H+ [cytosol] + Ala-His [cytosol]
   Genes: 1423789_._3_._peg_._1924 or 1423789_._3_._peg_._1922 or 1423789_._3_._peg_._1923 or (1423789_._3_._peg_._1031 or 1423789_._3_._peg_._1457 or 1423789_._3_._peg_._1548 or 1423789_._3_._peg_._1549 or 1423789_._3_._peg_._1920 or 1423789_._3_._peg_._3024 or 1423789_._3_._peg_._788)

88. thiamine transport via ABC system, EC 7.6.2.p
   H2O [cytosol] + ATP [cytosol] + Thiamin [extracellular] => ADP [cytosol] + Phosphate [cytosol] + H+ [cytosol] + Thiamin [cytosol]
   Genes: 1423789_._3_._peg_._1563 and 1423789_._3_._peg_._1564

89. CO2 transporter via diffusion
   CO2 [extracellular] <=> CO2 [cytosol]

90. ATP-dependent permease AUS1
   Lanosterol [extracellular] => Lanosterol [cytosol]

91. Octadecanoate transport via proton symport
   H+ [extracellular] + ocdca [extracellular] => H+ [cytosol] + ocdca [cytosol]

92. chlorideion transport out via diffusion
   Cl- [extracellular] => Cl- [cytosol]

93. Heme transport via ABC system
   H2O [cytosol] + ATP [cytosol] + Heme [extracellular] => ADP [cytosol] + Phosphate [cytosol] + Heme [cytosol] + H+ [cytosol]

94. calcium transport in/out via proton antiporter, EC 2.A.19.-.-
   Ca2+ [extracellular] + H+ [cytosol] => Ca2+ [cytosol] + H+ [extracellular]

95. spermidine transport via ABC system, EC 3.6.3.31
   H2O [cytosol] + ATP [cytosol] + Spermidine [extracellular] => ADP [cytosol] + Phosphate [cytosol] + H+ [cytosol] + Spermidine [cytosol]

96. Menaquinone transport
   Menaquinone 7 [extracellular] => Menaquinone 7 [cytosol]

97. Pantothenate sodium symporter
   PAN [extracellular] + Na+ [extracellular] => PAN [cytosol] + Na+ [cytosol]

98. NMN permease
   Nicotinamide ribonucleotide [extracellular] => Nicotinamide ribonucleotide [cytosol]

99. folate transport via proton simport
   H+ [extracellular] + Folate [extracellular] => H+ [cytosol] + Folate [cytosol]

100. nonpolar-amino-acid-transporting ATPase, EC 3.6.3.22
   H2O [cytosol] + ATP [cytosol] + L-Isoleucine [extracellular] => ADP [cytosol] + Phosphate [cytosol] + H+ [cytosol] + L-Isoleucine [cytosol]

101. sulfate transport in via proton symport, EC 2.A.53.-.-
   Sulfate [extracellular] + H+ [extracellular] => Sulfate [cytosol] + H+ [cytosol]

102. nonpolar-amino-acid-transporting ATPase, EC 3.6.3.22
   H2O [cytosol] + ATP [cytosol] + L-Valine [extracellular] => ADP [cytosol] + Phosphate [cytosol] + H+ [cytosol] + L-Valine [cytosol]

103. Copper transport via ABC system
   H2O [cytosol] + ATP [cytosol] + Cu2+ [extracellular] => ADP [cytosol] + Phosphate [cytosol] + Cu2+ [cytosol] + H+ [cytosol]
   Genes: 1423789_._3_._peg_._2409 or 1423789_._3_._peg_._2591 or 1423789_._3_._peg_._2837 or 1423789_._3_._peg_._3481 or 1423789_._3_._peg_._921 or 1423789_._3_._peg_._946

104. Copper-transporting ATPase, EC 3.6.3.-, 3.6.3.4, 3.A.3.-.-
   H2O [cytosol] + ATP [cytosol] + Cu2+ [cytosol] => ADP [cytosol] + Phosphate [cytosol] + Cu2+ [extracellular] + H+ [cytosol]
   Genes: 1423789_._3_._peg_._2409 or 1423789_._3_._peg_._2591 or 1423789_._3_._peg_._2837 or 1423789_._3_._peg_._3481 or 1423789_._3_._peg_._921 or 1423789_._3_._peg_._946

105. Mg2+-importing ATPase, EC 3.6.3.2, 7.2.2.m
   H2O [cytosol] + ATP [cytosol] + Mg [extracellular] => ADP [cytosol] + Phosphate [cytosol] + H+ [cytosol] + Mg [cytosol]

106. magnesium transport in/out via permease (no H+), EC 1.A.35.-.-
   Mg [cytosol] <=> Mg [extracellular]
   Genes: 1423789_._3_._peg_._851

Subsystem: Transport